NAD metabolism in Campylobacter coli 1098
Subsystem of AGORA2 Campylobacter coli 1098, a genome-scale metabolic model of Campylobacter coli 1098, version 2.01. It holds 12 reactions and 11 genes.

1. NAD Kinase, EC 2.7.1.23
   ATP + NAD+ => ADP + H+ + NADP+  (cytosol)
   Genes: CCO23_RS05640
   Rhea 18632; KEGG R00104; MetaNetX MNXR101882

2. NAD kinase (dTTP), EC 2.7.1.23
   dTTP + NAD+ => dTDP + H+ + NADP+  (cytosol)
   Genes: CCO23_RS05640
   MetaNetX MNXR94325

3. nicotinamide-nucleotide adenylyltransferase, EC 2.7.7.1, 2.7.7.18
   ATP + H+ + NMN => NAD+ + Diphosphate  (cytosol)
   Genes: CCO23_RS00815
   Rhea 21363; KEGG R00137; MetaNetX MNXR95841

4. NMN phosphatase, EC 3.1.3.2
   ADP + H+ + NMN => ATP + N-Ribosylnicotinamide  (cytosol)
   Genes: CCO23_RS03165
   MetaNetX MNXR4644

5. Purine-Nucleoside Phosphorylase, EC 2.4.2.-, 2.4.2.1
   phosphate + N-Ribosylnicotinamide <=> H+ + Nicotinamide + alpha-D-Ribose 1-phosphate  (cytosol)
   Genes: FOC43_RS07225
   KEGG R02294; MetaNetX MNXR103048

6. nicotinamidase, EC 3.5.1.19
   H2O + Nicotinamide => Nicotinate + Ammonium  (cytosol)
   Genes: CCO23_RS08415
   MetaNetX MNXR83458

7. NAPRTase, EC 2.4.2.11
   H+ + Nicotinate + 5-Phospho-alpha-D-ribose 1-diphosphate => Nicotinate D-ribonucleotide + Diphosphate  (cytosol)
   Genes: FOC43_RS00735 or CCO23_RS03620 or FOC43_RS06360
   MetaNetX MNXR101910

8. Nicotinate-Nucleotide Adenylyltransferase, EC 2.7.7.1, 2.7.7.18
   ATP + H+ + Nicotinate D-ribonucleotide => Deamino-NAD+ + Diphosphate  (cytosol)
   Genes: 887291.3.1682_4.peg
   Rhea 22863; KEGG R03005; MetaNetX MNXR101978

9. NAD synthase (nh3), EC 6.3.1.5, 6.3.5.1
   ATP + Deamino-NAD+ + Ammonium => AMP + H+ + NAD+ + Diphosphate  (cytosol)
   Genes: 887291.3.1705.peg
   Rhea 21191; KEGG R00189; MetaNetX MNXR101897

10. NAD Synthase (Glutamine-Hydrolysing), EC 6.3.5.1
   ATP + Deamino-NAD+ + L-glutamine + H2O => AMP + L-glutamate + H+ + NAD+ + Diphosphate  (cytosol)
   Genes: purS
   Rhea 24387; KEGG R00257; MetaNetX MNXR97678

11. Nicotinate-nucleotide dimethylbenzimidazole phosphoribosyltransferase, EC 2.4.2.21
   5,6-Dimethylbenzimidazole + Nicotinate D-ribonucleotide => N1-(5-Phospho-alpha-D-ribosyl)-5,6-dimethylbenzimidazole + H+ + Nicotinate  (cytosol)
   MetaNetX MNXR3837

12. nucleotide phosphatase, EC 2.4.2.1
   H+ + Nicotinate + alpha-D-Ribose 1-phosphate <=> Nicotinate D-ribonucleoside + phosphate  (cytosol)
   Genes: FOC43_RS07225
   MetaNetX MNXR3856